One subsystem of iCW773 (HanhanXioyoge/ECOMAP), a genome-scale metabolic model of Corynebacterium glutamicum ATCC 13032: 87 reactions and 36 genes.

1. 3'-nucleotidase (UMP) (periplasm), EC 3.1.3.6
   H2O + 3'-UMP → Phosphate + Uridine  (cytosol)

2. 3'-nucleotidase (CMP) (periplasm), EC 3.1.3.6
   H2O + 3'-cmp → Phosphate + Cytidine  (cytosol)

3. Cytidine kinase (GTP), EC 2.7.1.213, 2.7.1.48
   GTP + Cytidine → H+ + GDP + CMP  (cytosol)

4. 3'-nucleotidase (AMP) (periplasm), EC 3.1.3.6
   H2O + 3'-AMP → Phosphate + Adenosine  (cytosol)
   Genes: cg0397

5. Adenosine kinase, EC 2.7.1.20, 2.7.1.74
   ATP + Adenosine → H+ + AMP + ADP  (cytosol)
   Genes: cg0648

6. 3'-nucleotidase (GMP) (periplasm), EC 3.1.3.6
   H2O + 3'-GMP → Phosphate + Guanosine  (cytosol)
   Genes: cg0397

7. GSNHYDRO, EC 3.2.2.8
   H2O + Guanosine → D-Ribose + Guanine  (cytosol)
   Genes: cg1294 or cg1295

8. Guanine phosphoribosyltransferase, EC 2.4.2.22, 2.4.2.7, 2.4.2.8
   5-Phospho-alpha-D-ribose 1-diphosphate + Guanine → Diphosphate + GMP  (cytosol)
   Genes: cg2985

9. Guanylate kinase (GMP:ATP), EC 2.7.4.8
   ATP + GMP ⇌ ADP + GDP  (cytosol)
   Genes: cg1810

10. 5'-nucleotidase (GMP), EC 3.1.3.5
   H2O + GMP → Phosphate + Guanosine  (cytosol)
   Genes: cg0397

11. Guanosine kinase, EC 2.7.1.73
   ATP + Guanosine → H+ + ADP + GMP  (cytosol)

12. Adenylate kinase, EC 2.7.4.3
   AMP + ATP ⇌ 2 ADP  (cytosol)
   Genes: cg0648

13. Adentylate kinase (GTP), EC 2.7.4.10, 2.7.4.4
   AMP + GTP ⇌ ADP + GDP  (cytosol)
   Genes: cg0382

14. Adenylate cyclase, EC 4.6.1.1
   ATP → cAMP + Diphosphate  (cytosol)
   Genes: cg0375

15. ADPribose diphosphatase, EC 3.6.1.13
   ADPribose + H2O → AMP + 2 H+ + alpha-D-Ribose 5-phosphate  (cytosol)
   Genes: cg1607

16. AMP nucleosidase, EC 3.2.2.4
   AMP + H2O → alpha-D-Ribose 5-phosphate + Adenine  (cytosol)
   Genes: cg0124

17. Adenine phosphoribosyltransferase, EC 2.4.2.7, 2.4.2.8
   5-Phospho-alpha-D-ribose 1-diphosphate + Adenine → AMP + Diphosphate  (cytosol)
   Genes: cg1862

18. Ap5A hydrolase, EC 3.6.1.61
   P1,P5-Bis(5'-adenosyl) pentaphosphate + H2O → ADP + ATP + 2 H+  (cytosol)
   Genes: cg1930

19. ATP amine hydrolysis (spontaneous), EC 3.5.4.17, 3.5.4.18
   H+ + ATP + H2O → Ammonium + ITP  (cytosol)

20. Adentylate kinase (ITP)
   AMP + ITP ⇌ ADP + IDP  (cytosol)
   Genes: cg0382

21. Nucleoside triphosphate pyrophosphorylase (itp), EC 3.6.1.-, 3.6.1.8, 3.6.1.9, 3.6.1.19
   H2O + ITP → H+ + Diphosphate + IMP  (cytosol)
   Genes: cg2751

22. 5'-nucleotidase (IMP), EC 3.1.3.5, 3.1.3.99
   H2O + IMP → Phosphate + Inosine  (cytosol)
   Genes: cg0397

23. Inosine hydrolase, EC 3.2.2.1, 3.2.2.2, 3.2.2.8
   H2O + Inosine → D-Ribose + Hypoxanthine  (cytosol)
   Genes: cg3137

24. Hypoxanthine phosphoribosyltransferase (Hypoxanthine), EC 2.4.2.8
   5-Phospho-alpha-D-ribose 1-diphosphate + Hypoxanthine → Diphosphate + IMP  (cytosol)
   Genes: cg2986 or cg1659

25. Nucleoside-triphosphatase (ITP), EC 3.6.1.-, 3.6.1.5, 3.6.1.15
   ITP + H2O → Phosphate + IDP + H+  (cytosol)

26. Cytidylate kinase (CMP), EC 2.7.4.14, 2.7.4.25
   ATP + CMP ⇌ ADP + CDP  (cytosol)
   Genes: cg1616

27. Nucleoside-diphosphate kinase (ATP:CDP), EC 2.7.4.6
   ATP + CDP ⇌ ADP + CTP  (cytosol)
   Genes: cg2603

28. Nucleoside triphosphate pyrophosphorylase (ctp), EC 3.6.1.65, 3.6.1.8, 3.6.1.9, 3.6.1.19
   H2O + CTP → H+ + Diphosphate + CMP  (cytosol)
   Genes: cg2751

29. Ribonucleoside-triphosphate reductase (CTP) (flavodoxin)
   CTP + flavodoxin (reduced) - obsolete → dCTP + flavodoxin (oxidized) - obsolete + H2O  (cytosol)
   Genes: cg0253

30. DCTP deaminase, EC 3.5.4.13
   H+ + H2O + dCTP → Ammonium + dUTP  (cytosol)
   Genes: cg3155 or cg0281

31. DUTP diphosphatase, EC 3.6.1.-, 3.6.1.23, 3.6.1.9
   H2O + dUTP → H+ + Diphosphate + dUMP  (cytosol)
   Genes: cg2086

32. 5'-nucleotidase (dUMP), EC 3.1.3.5, 3.1.3.89
   H2O + dUMP → Phosphate + Deoxyuridine  (cytosol)
   Genes: cg0397

33. Deoxyuridine kinase (ATP:Deoxyuridine), EC 2.7.1.145, 2.7.1.21
   ATP + Deoxyuridine → H+ + ADP + dUMP  (cytosol)

34. Thymidylate synthase, EC 2.1.1.45
   5,10-Methylenetetrahydrofolate + dUMP → dTMP + 7,8-Dihydrofolate  (cytosol)
   Genes: cg0966

35. DTMP kinase, EC 2.7.4.12, 2.7.4.13, 2.7.4.9
   ATP + dTMP ⇌ ADP + dTDP  (cytosol)
   Genes: cg0861

36. Nucleoside-diphosphate kinase (ATP:dTDP), EC 2.7.4.6
   ATP + dTDP ⇌ ADP + dTTP  (cytosol)
   Genes: cg2603

37. Nucleoside triphosphate pyrophosphorylase (dttp), EC 3.6.1.19, 3.6.1.9
   dTTP + H2O → Diphosphate + dTMP + H+  (cytosol)
   Genes: cg2751

38. 5'-nucleotidase (dTMP), EC 3.1.3.35, 3.1.3.5, 3.1.3.89
   H2O + dTMP → Phosphate + Thymidine  (cytosol)
   Genes: cg0397

39. Uridylate kinase (dUMP), EC 2.7.4.13, 2.7.4.4, 2.7.4.9
   ATP + dUMP ⇌ ADP + dUDP  (cytosol)
   Genes: cg0861

40. Nucleoside-diphosphate kinase (ATP:dUDP), EC 2.7.4.6
   ATP + dUDP ⇌ ADP + dUTP  (cytosol)
   Genes: cg2603

41. Nucleoside-diphosphate kinase (ATP:dCDP), EC 2.7.4.6
   ATP + dCDP ⇌ ADP + dCTP  (cytosol)
   Genes: cg2603

42. Nucleoside triphosphate pyrophosphorylase (dctp), EC 3.6.1.12, 3.6.1.65, 3.6.1.9, 3.6.1.19
   H2O + dCTP → H+ + Diphosphate + dCMP  (cytosol)
   Genes: cg2751

43. Cytidylate kinase (dCMP), EC 2.7.4.13, 2.7.4.14, 2.7.4.25
   ATP + dCMP ⇌ ADP + dCDP  (cytosol)
   Genes: cg1616

44. 5'-nucleotidase (dCMP), EC 3.1.3.5, 3.1.3.89
   dCMP + H2O → Deoxycytidine + Phosphate  (cytosol)
   Genes: cg0397

45. Nucleoside-triphosphatase (CTP), EC 3.6.1.15, 3.6.1.5
   CTP + H2O → Phosphate + CDP + H+  (cytosol)

46. Ribonucleoside-diphosphate reductase (CDP), EC 1.17.4.1
   Reduced thioredoxin + CDP → H2O + Oxidized thioredoxin + dCDP  (cytosol)
   Genes: cg2781 and cg2786

47. Ribonucleoside-diphosphate reductase (CDP) (glutaredoxin)
   CDP + glutaredoxin (reduced) → dCDP + glutaredoxin (oxidized) + H2O  (cytosol)
   Genes: cg2786

48. Gp4G hydrolase
   P1,P4-Bis(5'-guanosyl) tetraphosphate + H2O → 2 GDP + 2 H+  (cytosol)
   Genes: cg1139 or cg1140

49. GTP amine hydrolysis (spontaneous)
   H+ + H2O + GTP → Ammonium + XTP  (cytosol)

50. Nucleoside triphosphate pyrophosphorylase (xtp), EC 3.6.1.-, 3.6.1.66, 3.6.1.19
   H2O + XTP → H+ + Diphosphate + Xanthosine 5'-phosphate  (cytosol)
   Genes: cg2751

51. 5'-nucleotidase (XMP), EC 3.1.3.5
   H2O + Xanthosine 5'-phosphate → Phosphate + Xanthosine  (cytosol)
   Genes: cg0397

52. Xanthosine hydrolase, EC 3.2.2.1, 3.2.2.8
   H2O + Xanthosine → D-Ribose + Xanthine  (cytosol)
   Genes: cg1332 or cg1577 or cg3093

53. Nucleoside-triphosphatase (XTP), EC 3.6.1.-, 3.6.1.15
   XTP + H2O → Phosphate + XDP + H+  (cytosol)

54. Nucleoside-diphosphate kinase (ATP:GDP), EC 2.7.4.6
   ATP + GDP ⇌ ADP + GTP  (cytosol)
   Genes: cg2603

55. Nucleoside-diphosphate kinase (ATP:UDP), EC 2.7.4.6
   ATP + UDP ⇌ ADP + UTP  (cytosol)
   Genes: cg2603

56. Ribonucleoside-triphosphate reductase (UTP) (flavodoxin)
   flavodoxin (reduced) - obsolete + UTP → dUTP + flavodoxin (oxidized) - obsolete + H2O  (cytosol)
   Genes: cg0253

57. Nucleoside triphosphate pyrophosphorylase (utp), EC 3.6.1.8, 3.6.1.9, 3.6.1.19
   UTP + H2O → UMP + Diphosphate + H+  (cytosol)
   Genes: cg2751

58. 5'-nucleotidase (UMP), EC 3.1.3.5
   H2O + UMP → Phosphate + Uridine  (cytosol)
   Genes: cg0397

59. UMP kinase, EC 2.7.4.14, 2.7.4.22, 2.7.4.4
   ATP + UMP ⇌ ADP + UDP  (cytosol)
   Genes: cg2218

60. Nicotinate-nucleotide adenylyltransferase, EC 2.7.7.1, 2.7.7.18
   H+ + ATP + Nicotinate D-ribonucleotide ⇌ Deamino-NAD+ + Diphosphate  (cytosol)
   Genes: cg2584

61. 5'-nucleotidase (CMP), EC 3.1.3.5, 3.1.3.91
   H2O + CMP → Phosphate + Cytidine  (cytosol)
   Genes: cg0397

62. 5'-nucleotidase (AMP), EC 3.1.3.5
   AMP + H2O → Phosphate + Adenosine  (cytosol)
   Genes: cg0397

63. Nucleoside triphosphate pyrophosphorylase (ditp), EC 3.6.1.-, 3.6.1.66, 3.6.1.19
   dITP + H2O → dIMP + Diphosphate + H+  (cytosol)
   Genes: cg2751

64. 5'-nucleotidase (dIMP), EC 3.1.3.5
   dIMP + H2O → Deoxyinosine + Phosphate  (cytosol)
   Genes: cg0397

65. Nucleoside triphosphate tripolyhydrolase, EC 3.1.5.1
   H2O + GTP → Guanosine + Inorganic triphosphate  (cytosol)
   Genes: cg2494

66. Ribonucleoside-diphosphate reductase (ADP), EC 1.17.4.1
   ADP + Reduced thioredoxin → dADP + H2O + Oxidized thioredoxin  (cytosol)
   Genes: cg2781 and cg2786

67. Adenylate kinase (Inorganic triphosphate), EC 2.7.4.3
   ATP + dAMP ⇌ ADP + dADP  (cytosol)
   Genes: cg0648

68. Nucleoside-diphosphate kinase (ATP:dADP), EC 2.7.4.6
   ATP + dADP ⇌ ADP + dATP  (cytosol)
   Genes: cg2603

69. Nucleoside triphosphate pyrophosphorylase (datp), EC 3.6.1.19, 3.6.1.9
   H2O + dATP → H+ + dAMP + Diphosphate  (cytosol)
   Genes: cg2751

70. 5'-nucleotidase (dAMP), EC 3.1.3.5, 3.1.3.89
   dAMP + H2O → Deoxyadenosine + Phosphate  (cytosol)
   Genes: cg0397

71. Ribonucleoside-diphosphate reductase (ADP) (glutaredoxin)
   ADP + glutaredoxin (reduced) → dADP + glutaredoxin (oxidized) + H2O  (cytosol)
   Genes: cg2786

72. Ribonucleoside-diphosphate reductase (GDP), EC 1.17.4.1
   GDP + Reduced thioredoxin → H2O + Oxidized thioredoxin + dGDP  (cytosol)
   Genes: cg2781 and cg2786

73. Deoxyguanylate kinase (dGMP:ATP), EC 2.7.4.12, 2.7.4.13, 2.7.4.8
   ATP + dGMP ⇌ ADP + dGDP  (cytosol)
   Genes: cg1810

74. Nucleoside-diphosphate kinase (ATP:dGDP), EC 2.7.4.6
   ATP + dGDP ⇌ ADP + dGTP  (cytosol)
   Genes: cg2603

75. Nucleoside triphosphate pyrophosphorylase (dgtp), EC 3.6.1.-, 3.6.1.19, 3.6.1.9
   H2O + dGTP → H+ + Diphosphate + dGMP  (cytosol)
   Genes: cg2751

76. 5'-nucleotidase (dGMP), EC 3.1.3.5, 3.1.3.89
   dGMP + H2O → Deoxyguanosine + Phosphate  (cytosol)
   Genes: cg0397

77. Nucleoside triphosphate tripolyhydrolase, EC 3.1.5.1
   dGTP + H2O → Deoxyguanosine + Inorganic triphosphate  (cytosol)
   Genes: cg2494

78. Ribonucleoside-diphosphate reductase (GDP) (glutaredoxin)
   GDP + glutaredoxin (reduced) → dGDP + glutaredoxin (oxidized) + H2O  (cytosol)
   Genes: cg2786

79. Ribonucleoside-diphosphate reductase (UDP), EC 1.17.4.1
   UDP + Reduced thioredoxin → H2O + Oxidized thioredoxin + dUDP  (cytosol)
   Genes: cg2781 and cg2786

80. Ribonucleoside-diphosphate reductase (UDP) (glutaredoxin)
   glutaredoxin (reduced) + UDP → dUDP + glutaredoxin (oxidized) + H2O  (cytosol)
   Genes: cg2786

81. Ribonucleoside-triphosphate reductase (GTP) (flavodoxin)
   flavodoxin (reduced) - obsolete + GTP → dGTP + flavodoxin (oxidized) - obsolete + H2O  (cytosol)
   Genes: cg0253

82. Uracil phosphoribosyltransferase, EC 2.4.2.9
   5-Phospho-alpha-D-ribose 1-diphosphate + Uracil → Diphosphate + UMP  (cytosol)
   Genes: cg0786 or cg1817

83. Nucleoside-triphosphatase (ATP), EC 3.6.1.15, 3.6.1.3, 3.6.1.5, 3.6.1.8, 3.6.3.1, 3.6.3.10, 3.6.3.11, 3.6.3.12, 3.6.3.14, 3.6.3.15, 3.6.3.16, 3.6.3.17, 3.6.3.18, 3.6.3.19, 3.6.3.2, 3.6.3.20, 3.6.3.21, 3.6.3.22, 3.6.3.23, 3.6.3.24, 3.6.3.25, 3.6.3.26, 3.6.3.27, 3.6.3.28, 3.6.3.29, 3.6.3.3, 3.6.3.30, 3.6.3.31, 3.6.3.32, 3.6.3.33, 3.6.3.34, 3.6.3.35, 3.6.3.36, 3.6.3.37, 3.6.3.38, 3.6.3.39, 3.6.3.4, 3.6.3.40, 3.6.3.41, 3.6.3.42, 3.6.3.43, 3.6.3.44, 3.6.3.46, 3.6.3.47, 3.6.3.48, 3.6.3.49, 3.6.3.5, 3.6.3.50, 3.6.3.51, 3.6.3.52, 3.6.3.53, 3.6.3.54, 3.6.3.6, 3.6.3.7, 3.6.3.8, 3.6.3.9, 3.6.4.1, 3.6.4.10, 3.6.4.11, 3.6.4.12, 3.6.4.13, 3.6.4.2, 3.6.4.3, 3.6.4.4, 3.6.4.5, 3.6.4.6, 3.6.4.7, 3.6.4.8, 3.6.4.9
   ATP + H2O → Phosphate + ADP + H+  (cytosol)

84. Nucleoside-triphosphatase (dITP), EC 3.6.1.15
   dITP + H2O → DIDP; 2'-deoxyinosine-5'-diphosphate(3-) + Phosphate + H+  (cytosol)

85. Nucleoside-triphosphatase (GTP), EC 3.6.1.15, 3.6.1.5, 3.6.5.1, 3.6.5.2, 3.6.5.3, 3.6.5.4, 3.6.5.5, 3.6.5.6
   GTP + H2O → Phosphate + GDP + H+  (cytosol)

86. Nucleoside triphosphate pyrophosphorylase (gtp), EC 3.6.1.-, 3.6.1.8, 3.6.1.9, 3.6.1.19
   GTP + H2O → GMP + Diphosphate + H+  (cytosol)
   Genes: cg2751

87. Nucleoside triphosphate pyrophosphorylase (atp), EC 3.6.1.8, 3.6.1.9, 3.6.1.19
   ATP + H2O → Diphosphate + AMP + H+  (cytosol)
   Genes: cg2751

Genes: cg0397, cg0648, cg0382, cg0375, cg1607, cg1862, cg0124, cg1930, cg1616, cg3155, cg0281, cg1810, cg0861, cg2086, cg1139, cg1140, cg1294, cg1295, cg2985, cg2986, cg1659, cg3137, cg2603, cg2584, cg2751, cg2494, cg2781, cg2786, cg0253, cg0966, cg2218, cg0786, cg1817, cg1332, cg1577, cg3093

Subsystem: Nucleotide Salvage Pathway